Starch and sucrose metabolism in Blattabacterium sp. subsp. Periplaneta americana (strain BPLAN)
Subsystem of Path2Models BMID000000140631, a genome-scale metabolic model of Blattabacterium sp. subsp. Periplaneta americana (strain BPLAN). It holds 1 reaction and 1 gene.
The model assigns no subsystems; reactions are grouped by the KEGG pathway of their KEGG reaction, so a group may be only a fragment of its pathway. Arrows are two-way because the pipeline did not curate directions.

reaction | equation | compartment | EC | gene rule | PMID
MNXR59368_i: ADP-glucose:1,4-alpha-D-glucan 4-alpha-D-glucosyltransferase | linear maltodextrin + ADP <-> ADP-D-glucose + linear maltodextrin | intracellular | 2.4.1.21 | BPLAN_352 | -